De Novo Triacylglycerol Biosynthesis TG(24:0/20:2(11Z,14Z)/22:2(13Z,16Z)) (SMP0037011, PW037913)

Organism: Homo sapiens
Category: Metabolic

Steps:
1. NADH + Dihydroxyacetone phosphate + Hydrogen Ion => NAD + Glycerol 3-phosphate; enzyme: Glycerol-3-phosphate dehydrogenase [NAD(+)], cytoplasmic (GPD1)
2. Tetracosanoyl-CoA + Glycerol 3-phosphate => Coenzyme A + LPA(24:0/0:0); enzyme: Glycerol-3-phosphate acyltransferase 1, mitochondrial (GPAM)
3. LPA(24:0/0:0) + Eicosadienoyl-CoA => Coenzyme A + PA(24:0/20:2(11Z,14Z)); enzyme: 1-acyl-sn-glycerol-3-phosphate acyltransferase alpha (AGPAT1)
4. Water + PA(24:0/20:2(11Z,14Z)) => Phosphate + DG(24:0/20:2(11Z,14Z)/0:0); enzyme: Phosphatidate phosphatase LPIN1 (LPIN1)
5. Docosadienoyl-CoA + DG(24:0/20:2(11Z,14Z)/0:0) => Coenzyme A + TG(24:0/20:2(11Z,14Z)/22:2(13Z,16Z)); enzyme: Diacylglycerol O-acyltransferase 1 (DGAT1)

Linked pathways:
Glycolysis via Dihydroxyacetone phosphate

Proteins:
Glycerol-3-phosphate acyltransferase 1, mitochondrial (GPAM, Q9HCL2); Glycerol-3-phosphate dehydrogenase [NAD(+)], cytoplasmic (GPD1, P21695); 1-acyl-sn-glycerol-3-phosphate acyltransferase alpha (AGPAT1, Q99943); Diacylglycerol O-acyltransferase 1 (DGAT1, O75907); Phosphatidate phosphatase LPIN1 (LPIN1, Q14693)

Metabolites:
Coenzyme A; DG(24:0/20:2(11Z,14Z)/0:0); Dihydroxyacetone phosphate; Docosadienoyl-CoA; Eicosadienoyl-CoA; Glycerol 3-phosphate; Hydrogen Ion; LPA(24:0/0:0); NAD; NADH; PA(24:0/20:2(11Z,14Z)); Phosphate; TG(24:0/20:2(11Z,14Z)/22:2(13Z,16Z)); Tetracosanoyl-CoA; Water

Summary:
A triglyceride (TG, triacylglycerol, TAG, or triacylglyceride) is an ester derived from glycerol and three fatty acids. Triglycerides are the main constituents of body fat in humans and other animals, as well as vegetable fat. They are also present in the blood to enable the bidirectional transference of adipose fat and blood glucose from the liver, and are a major component of human skin oils. (Wikipedia) De novo biosynthesis of triglycerides is also known as the phosphatidic acid pathway, and it is mainly associated with the liver and adipose tissue. All membrane-localized enzymes are coloured dark green in the image. First, dihydroxyacetone phosphate (or glycerone phosphate) from glycolysis is used by the cytosolic enzyme glycerol-3-phosphate dehydrogenase [NAD(+)] to synthesize sn-glycerol 3-phosphate. Second, the mitochondrial outer membrane enzyme glycerol-3-phosphate acyltransferase esterifies an acyl-group to the sn-1 position of sn-glycerol 3-phosphate to form 1-acyl-sn-glycerol 3-phosphate (lysophosphatidic acid or LPA). The next three steps are localized to the endoplasmic reticulum membrane. The enzyme 1-acyl-sn-glycerol-3-phosphate acyltransferase converts LPA into phosphatidic acid (1,2-diacyl-sn-glycerol 3-phosphate) by esterifying an acyl-group to the sn-2 position of the glycerol backbone. Next, magnesium-dependent phosphatidate phosphatase catalyzes the conversion of phosphatidic acid into diacylglycerol. Last, the enzyme diacylglycerol O-acyltransferase synthesizes triacylglycerol from diacylglycerol and a fatty acyl-CoA.

References:
PMID 18238778, PMID 21873652, PMID 16214399, PMID 8944226, PMID 24549054, PMID 7772607, PMID 14702039, PMID 17974005